Phospholipid Biosynthesis CL(14:0/16:0/18:1(9Z)/14:0) (SMP0602823, PW641917)

Organism: Escherichia coli O157:H7 str. Sakai
Category: Metabolite Pathway / Metabolic
Propagated by homology from PW001037

Summary
Phospholipids are membrane components in E. coli. The major phospholipids of E. coli are phosphatidylethanolamine, phosphatidylglycerol, and cardiolipin. All phospholipids contain sn-glycerol-3-phosphate esterified with fatty acids at the sn-1 and sn-2 positions. The reaction starts from a glycerone phosphate (dihydroxyacetone phosphate) produced in glycolysis. The glycerone phosphate is transformed into an sn-glycerol 3-phosphate (glycerol 3 phosphate) by NADPH-driven glycerol-3-phosphate dehydrogenase. sn-Glycerol 3-phosphate is transformed to a 1-acyl-sn-glycerol 3-phosphate (lysophosphatidic acid). This can be achieved by an sn-glycerol-3-phosphate acyltransferase that interacts either with a long-chain acyl-CoA or with an acyl-[acp]. The 1-acyl-sn-glycerol 3-phosphate is transformed into a 1,2-diacyl-sn-glycerol 3-phosphate (phosphatidic acid) through a 1-acylglycerol-3-phosphate O-acyltransferase. This compound is then converted into a CPD-diacylglycerol through a CTP phosphatidate cytididyltransferase. CPD-diacylglycerol can be transformed either into an L-1-phosphatidylserine or an L-1-phosphatidylglycerol-phosphate through a phosphatidylserine synthase or a phosphatidylglycerophosphate synthase, respectively. The L-1-phosphatidylserine transforms into L-1-phosphatidylethanolamine through a phosphatidylserine decarboxylase. On the other hand, L-1-phosphatidylglycerol-phosphate gets transformed into an L-1-phosphatidyl-glycerol through a phosphatidylglycerophosphatase. These 2 products combine to produce a cardiolipin and an ethanolamine. The L-1 phosphatidyl-glycerol can also interact with cardiolipin synthase resulting in a glycerol and a cardiolipin.

References
PMID 8041620, PMID 9278503, PMID 16738553, PMID 10074094, PMID 6251087, PMID 6997313, PMID 1557036, PMID 2995358, PMID 2002065, PMID 9205837, PMID 3042771, PMID 7610040, PMID 3003065, PMID 8195097, PMID 9097040, PMID 2846511, PMID 8940025